Generated by homology with MetaCyc database (JunGeng/Microbiota-D3): pyrimidine deoxyribonucleosides salvage
Organism: Holdemania filiformis DSM 12042
3 reactions and 2 genes.

reaction | equation | compartment | EC | gene rule | PMID
2'-deoxycytidine deaminase | 2'-deoxycytidine + H+ + H2O → ammonium + 2'-deoxyuridine | system | 3.5.4.5 | WP_006060215.1 | -
2'-deoxyuridine kinase;2''-deoxyuridine kinase;2'-deoxyuridinee kinase | ATP + 2'-deoxyuridine → ADP + dUMP + H+ | system | 2.7.1.145, 2.7.1.21 | WP_039864017.1 | -
thymidine kinase | ATP + thymidine → ADP + H+ + dTMP | system | 2.7.1.145, 2.7.1.21 | WP_039864017.1 | -

Genes: WP_039864017.1, WP_006060215.1